SRR9275104.asm1 (Gibbons-Lab/2021_microbiome_course_data): Mannan Metabolism
Organism: an organism or community that the file does not name
7 reactions and 2 genes.
The model file names no subsystems; reactions are grouped by the subsystem or pathway that their identifiers have in BiGG, VMH, KEGG or MetaCyc, so a group may be only a fragment of its pathway.

- Galactomannan(n=4 repeat units mannose, alpha-1,4 man) + 3 H2O -> D-Galactose + 3 D-Mannose in the cytosol. Hydrolysis of galactomannan, encoded by k141_0_101 and k141_19_12. MetaNetX MNXR99988.
- Galactomannan(n=6 repeat units mannose, alpha-1,4 man) + 5 H2O -> 2 D-Galactose + 4 D-Mannose in the cytosol. Hydrolysis of galactomannan, encoded by k141_0_101 and k141_19_12. MetaNetX MNXR99990.
- Glucomannan (n=4 repeat units, glc beta-1,4 man) + 3 H2O -> D-Glucose + 3 D-Mannose in the cytosol. Hydrolysis of glucomannan, encoded by k141_0_101. MetaNetX MNXR100181.
- Glucomannan (n=6 repeat units, glc beta-1,4 man) + 5 H2O -> 2 D-Glucose + 4 D-Mannose in the cytosol. Hydrolysis of glucomannan, encoded by k141_0_101. MetaNetX MNXR100183.
- H2O + Mannotetraose -> D-Mannose + Mannotriose (beta-1,4) in the cytosol. Mannase, encoded by k141_0_101. MetaNetX MNXR101388.
- H2O + Mannotriose (beta-1,4) -> D-Mannose + Mannobiose (beta-1,4) in the cytosol. Mannase, encoded by k141_0_101. MetaNetX MNXR101387.
- H2O + Mannobiose (beta-1,4) -> 2 D-Mannose in the cytosol. Mannase, encoded by k141_0_101. MetaNetX MNXR101386.